Cardiolipin Biosynthesis CL(16:0/20:3(11Z,14Z,17Z)/16:0/22:5(7Z,10Z,13Z,16Z,19Z)) (SMP0207209)

Organism: Homo sapiens
Category: Metabolite Pathway / Metabolic

Description
Cardiolipin (CL) is an important component of the inner mitochondrial membrane where it constitutes about 20% of the total lipid composition. It is essential for the optimal function of numerous enzymes that are involved in mitochondrial energy metabolism (Wikipedia). Cardiolipin biosynthesis occurs mainly in the mitochondria, but there also exists an alternative synthesis route for CDP-diacylglycerol that takes place in the endoplasmic reticulum. This second route may supplement this pathway. All membrane-localized enzymes are coloured dark green in the image. First, dihydroxyacetone phosphate (or glycerone phosphate) from glycolysis is used by the cytosolic enzyme glycerol-3-phosphate dehydrogenase [NAD(+)] to synthesize sn-glycerol 3-phosphate. Second, the mitochondrial outer membrane enzyme glycerol-3-phosphate acyltransferase esterifies an acyl-group to the sn-1 position of sn-glycerol 3-phosphate to form 1-acyl-sn-glycerol 3-phosphate (lysophosphatidic acid or LPA). Third, the enzyme 1-acyl-sn-glycerol-3-phosphate acyltransferase converts LPA into phosphatidic acid (PA or 1,2-diacyl-sn-glycerol 3-phosphate) by esterifying an acyl-group to the sn-2 position of the glycerol backbone. PA is then transferred to the inner mitochondrial membrane to continue cardiolipin synthesis. Fourth, magnesium-dependent phosphatidate cytidylyltransferase catalyzes the conversion of PA into CDP-diacylglycerol. Fifth, CDP-diacylglycerol--glycerol-3-phosphate 3-phosphatidyltransferase synthesizes phosphatidylglycerophosphate (PGP). Sixth, phosphatidylglycerophosphatase and protein-tyrosine phosphatase dephosphorylates PGP to form phosphatidylglycerol (PG). Last, cardiolipin synthase catalyzes the synthesis of cardiolipin by transferring a phosphatidyl group from a second CDP-diacylglycerol to PG. It requires a divalent metal cation cofactor.

Reactions among these elements
1. Dihydroxyacetone phosphate + NADH => Glycerol 3-phosphate + NAD; catalyst: Glycerol-3-phosphate dehydrogenase [NAD(+)], cytoplasmic (GPD1)

Proteins
Glycerol-3-phosphate dehydrogenase [NAD(+)], cytoplasmic (GPD1, P21695); 1-Acyl-sn-glycerol-3-phosphate acyltransferase epsilon (AGPAT5, Q9NUQ2); Phosphatidate cytidylyltransferase 2 (CDS2, O95674); CDP-diacylglycerol--glycerol-3-phosphate 3-phosphatidyltransferase, mitochondrial (PGS1, Q32NB8); Phosphatidylglycerophosphatase and protein-tyrosine phosphatase 1 (PTPMT1, Q8WUK0); Cardiolipin synthase (CRLS1, Q9UJA2); Glycerol-3-phosphate acyltransferase

Genes in the diagram
GPAM

Metabolites
CDP-DG(16:0/22:5(7Z,10Z,13Z,16Z,19Z)); Coenzyme A; Cytidine monophosphate; Cytidine triphosphate; Dihydroxyacetone phosphate; Eicosatrienoyl-CoA; Glycerol 3-phosphate; Hydrogen Ion; LysoPA(16:0/0:0); NAD; NADH; PG(16:0/16:0); Phosphate; Pyrophosphate; Water

References
PMID 16678169, PMID 21173190, PMID 22409430, PMID 18238778, PMID 16460752, PMID 24549054, PMID 7772607, PMID 14702039, PMID 17974005